One subsystem of reference_database_800 (csiro/PLUM), a genome-scale metabolic model of Pseudomonas aeruginosa PAO1: 12 reactions.
The model file names no subsystems; reactions are grouped by the subsystem or pathway that their identifiers have in BiGG, VMH, KEGG or MetaCyc, so a group may be only a fragment of its pathway.

- 1-9-octadecenoyl-2-5,8,11,14,17-eicosapentaenoyl-sn-glycerol-3-phosphate + H2O -> 1,2-Diacyl-sn-glycerol(18:1(9Z)/20:5(5Z,8Z,11Z,14Z,17Z)) + Phosphate in the cytosol. Phosphatidate phosphatase (18:1(9Z)/20:5(5Z,8Z,11Z,14Z,17Z)), no gene assigned.
- 1,2-Diacyl-sn-glycerol(18:0/18:3(9Z,12Z,15Z)) + CDPethanolamine C11H19N4O11P2 -> Phosphatidylethanolamine(18:0/18:3(9Z,12Z,15Z)) + CMP + H+ in the cytosol. CDP-ethanolamine: diacylglycerol ethanolamine phosphotransferase (18:0/18:3(9Z,12Z,15Z)), no gene assigned.
- 1,2-Diacyl-sn-glycerol (dioctadec-9-enoyl, n-C18 1) + ATP -> 1,2-dioctadec-9-enoyl-sn-glycerol 3-phosphate + ADP + H+ in the cytosol. Diacylglycerol kinase(18:1(9Z)/18:1(9Z)), no gene assigned.
- 1-4,7,10,13,16,19-Docosahexaenoyl-sn-glycerol-3-phosphate + Hexadecenoyl-CoA (n-C16:1CoA) -> 1-4,7,10,13,16,19-docosahexaenoyl-2-9-hexadecenoyl-sn-glycerol-3-phosphate + Coenzyme A in the cytosol. 1-4,7,10,13,16,19-Docosahexaenoyl-sn-glycerol-3-phosphate O-acyltransferase (C16:1(9Z)) (CoA Substrate), no gene assigned.
- 1-hexadecanoyl-2-6,9,12-octadecatrienoyl-sn-glycerol-3-phosphate + H2O -> 1,2-Diacyl-sn-glycerol(16:0/18:3(6Z,9Z,12Z)) + Phosphate in the cytosol. Phosphatidate phosphatase(16:0/18:3(6Z,9Z,12Z)), no gene assigned.
- 1,2-Diacyl-sn-glycerol(18:2(9Z,12Z)/14:0) + CDPethanolamine C11H19N4O11P2 -> Phosphatidylethanolamine(18:2(9Z,12Z)/14:0) + CMP + H+ in the cytosol. CDP-ethanolamine: diacylglycerol ethanolamine phosphotransferase (18:2(9Z,12Z)/14:0), no gene assigned.
- 1,2-Diacyl-sn-glycerol(14:0/18:3(6Z,9Z,12Z)) + CDPethanolamine C11H19N4O11P2 -> CMP + H+ + Phosphatidylethanolamine(14:0/18:3(6Z,9Z,12Z)) in the cytosol. CDP-ethanolamine: diacylglycerol ethanolamine phosphotransferase (14:0/18:3(6Z,9Z,12Z)), no gene assigned.
- 1,2-Diacyl-sn-glycerol(16:1(9Z)/18:0) + CDPcholine C14H25N4O11P2 -> Phosphatidylcholine(16:1(9Z)/18:0) + CMP + H+ in the cytosol. CDP-choline: diacylglycerol choline phosphotransferase (16:1(9Z)/18:0), no gene assigned.
- 1,2-Diacyl-sn-glycerol(18:1(9Z)/14:0) + CDPcholine C14H25N4O11P2 -> Phosphatidylcholine(18:1(9Z)/14:0) + CMP + H+ in the cytosol. CDP-choline: diacylglycerol choline phosphotransferase (18:1(9Z)/14:0), no gene assigned.
- 1,2-Diacyl-sn-glycerol(14:0/16:0) + CDPcholine C14H25N4O11P2 -> Phosphatidylcholine(14:0/16:0) + CMP + H+ in the cytosol. CDP-choline: diacylglycerol choline phosphotransferase (14:0/16:0), no gene assigned.
- 1,2-Diacyl-sn-glycerol(14:0/20:5(5Z,8Z,11Z,14Z,17Z)) + CDPcholine C14H25N4O11P2 -> Phosphatidylcholine(14:0/20:5(5Z,8Z,11Z,14Z,17Z)) + CMP + H+ in the cytosol. CDP-choline: diacylglycerol choline phosphotransferase (14:0/20:5(5Z,8Z,11Z,14Z,17Z)), no gene assigned.
- 1-9-Hexadecenoyl-2-Hexadecanoyl-sn-glycerol-3-phosphate + H2O -> 1,2-Diacyl-sn-glycerol(16:1(9Z)/16:0) + Phosphate in the cytosol. Phosphatidate phosphatase(16:1(9Z)/16:0), no gene assigned.

Subsystem: Phosphoglycerolipid metabolism